Heme synthesis in Bacillus cereus VD169
Subsystem of AGORA2 Bacillus cereus VD169, a genome-scale metabolic model of Bacillus cereus VD169, version 2.01. It holds 10 reactions and 16 genes.

- L-Glutamate 1-semialdehyde ⇌ 5-Amino-4-oxopentanoate in the cytosol. glutamate-1-semialdehyde aminotransferase (EC 5.4.3.8), encoded by IKA_RS21285 or IKA_RS02085. MetaNetX MNXR2422.
- 2 5-Amino-4-oxopentanoate → 2 Water + proton + Porphobilinogen in the cytosol. Porphobilinogen Synthase (EC 4.2.1.24), encoded by IKA_RS21290. Rhea 24067; KEGG R00036; MetaNetX MNXR103095.
- Water + 4 Porphobilinogen → Hydroxymethylbilane + 4 Ammonium in the cytosol. Hydroxymethylbilane Synthase (EC 2.5.1.61, 4.3.1.8), encoded by IKA_RS21300. Rhea 13188; KEGG R00084; MetaNetX MNXR100658.
- Hydroxymethylbilane → Water + Uroporphyrinogen III in the cytosol. Uroporphyrinogen-Iii Synthase (EC 4.2.1.75), encoded by (IKA_RS09795 or WP_000992347.1 or IKA_RS21295) or (WP_000598123.1 or IKA_RS10555). KEGG R03165; MetaNetX MNXR105139.
- 4 proton + Uroporphyrinogen III → 4 Carbon dioxide + Coproporphyrinogen III in the cytosol. Uroporphyrinogen Decarboxylase (Uroporphyrinogen Iii) (EC 4.1.1.37), encoded by IKA_RS04930. KEGG R03197; MetaNetX MNXR105140.
- Coproporphyrinogen III + 2 proton + O2 → 2 Carbon dioxide + 2 Water + Protoporphyrinogen IX in the cytosol. Coproporphyrinogen Oxidase (O2 Required) (EC 1.3.3.3), encoded by IKA_RS20370. Rhea 18260; KEGG R03220; MetaNetX MNXR96880.
- 3 O2 + 2 Protoporphyrinogen IX → 6 Water + 2 Protoporphyrin in the cytosol. protoporphyrin hydrolase (EC 1.3.3.4), encoded by IKA_RS04940 or IKA_RS10890. MetaNetX MNXR69777.
- Fe2+ + Protoporphyrin → 2 proton + Protoheme in the cytosol. Ferrochelatase, Cytosol, encoded by IKA_RS04935 or IKA_RS05290. MetaNetX MNXR70157.
- Farnesyl diphosphate + Water + Protoheme → Heme O + Diphosphate in the cytosol. Heme O synthase (EC 2.5.1.-), encoded by IKA_RS18425. MetaNetX MNXR83103.
- UroporphyrinogenI + 4 proton → 4 Carbon dioxide + Coproporphyrinogen I in the cytosol. uroporphyrinogen decarboxylase (uroporphyrinogen I) (EC 4.1.1.37), encoded by IKA_RS04930. MetaNetX MNXR5289.

Genes: IKA_RS20370, IKA_RS04935, IKA_RS05290, IKA_RS21285, IKA_RS02085, IKA_RS18425, IKA_RS21300, IKA_RS21290, IKA_RS04940, IKA_RS10890, IKA_RS09795, WP_000992347.1, IKA_RS21295, WP_000598123.1, IKA_RS10555, IKA_RS04930